Gut microbiome atlas model msp_0483: Lysine degradation
Organism: Veillonella sp. CAG:933 (metagenomic species pangenome msp_0483)
4 reactions.
The model file names no subsystems; reactions are grouped by the subsystem or pathway that their identifiers have in BiGG, VMH, KEGG or MetaCyc, so a group may be only a fragment of its pathway.

1. L-Lysine carboxy-lyase (rxn00322), EC 4.1.1.18
   L-Lysine + H+ → CO2 + Cadaverine  (cytosol)

2. 4-Trimethylammoniobutanal:NAD+ 1-oxidoreductase (rxn02350), EC 1.2.1.3, 1.2.1.47
   H2O + NAD + 4-Trimethylammoniobutanal → NADH + 2 H+ + gamma-butyrobetaine  (cytosol)

3. 5,10-Methylenetetrahydrofolate:glycine hydroxymethyltransferase (rxn02351), EC 2.1.2.1, 4.1.2.-
   Glycine + 4-Trimethylammoniobutanal ⇌ 3-Hydroxy-N6,N6,N6-trimethyl-L-lysine  (cytosol)

4. D-Lysine:2-oxocarboxylate aminotransferase (rxn11968), EC 2.6.1.21
   D-Lysine + 2-Oxo acid ⇌ H+ + 2-Oxo-6-aminocaproate + D-Amino acid  (cytosol)